One subsystem of KBase model GCF_000747525.1, a genome-scale metabolic model of Sphingobacterium sp. ML3W: 9 reactions and 21 genes.
The model file names no subsystems; reactions are grouped by the subsystem or pathway that their identifiers have in BiGG, VMH, KEGG or MetaCyc, so a group may be only a fragment of its pathway.

- H2O [cytosol] + ATP [cytosol] + Cd2+ [cytosol] => ADP [cytosol] + Phosphate [cytosol] + H+ [cytosol] + Cd2+ [extracellular space]. Cadmium-translocating P-type ATPase (EC 3.6.3.3, 3.6.3.46, 3.A.3.-.-), encoded by KO02_RS08475 and KO02_RS15410 and KO02_RS11625 and KO02_RS17090.
- H2O [cytosol] + ATP [cytosol] + Fe2+ [extracellular space] => ADP [cytosol] + Phosphate [cytosol] + H+ [cytosol] + Fe2+ [cytosol]. iron (II) transport via ABC system, encoded by KO02_RS14195.
- H2O [cytosol] + ATP [cytosol] + Phosphate [extracellular space] <=> ADP [cytosol] + 2 Phosphate [cytosol] + H+ [cytosol]. phosphate-transporting ATPase (EC 3.6.3.27, 3.A.1.7.-, 7.3.2.1), encoded by KO02_RS18835 and KO02_RS11535 and KO02_RS18825 and KO02_RS11540 and KO02_RS18830 and KO02_RS18840 and KO02_RS11545 and KO02_RS11550.
- H2O [cytosol] + ATP [cytosol] + Zn2+ [extracellular space] => ADP [cytosol] + Phosphate [cytosol] + Zn2+ [cytosol] + H+ [cytosol]. zinc transport via ABC system (EC 3.A.1.15.-, 7.2.2.s), encoded by KO02_RS05805.
- H2O [cytosol] + ATP [cytosol] + K+ [extracellular space] => ADP [cytosol] + Phosphate [cytosol] + H+ [cytosol] + K+ [cytosol]. K(+)-importing ATPase (EC 3.6.3.10, 3.6.3.12, 7.2.2.d), encoded by (KO02_RS06785 and KO02_RS21320) or (KO02_RS06780 and KO02_RS21325) or (KO02_RS06790 and KO02_RS21315).
- H2O [cytosol] + ATP [cytosol] + Sulfate [extracellular space] => ADP [cytosol] + Phosphate [cytosol] + Sulfate [cytosol] + H+ [cytosol]. sulfate-transporting ATPase (EC 3.6.3.25), encoded by KO02_RS01670.
- H2O [cytosol] + ATP [cytosol] + fe3 [extracellular space] => ADP [cytosol] + Phosphate [cytosol] + H+ [cytosol] + fe3 [cytosol]. ATP phosphohydrolase (ferric-ion-transporting) (EC 3.6.3.30, 7.2.2.e), no gene assigned.
- H2O [cytosol] + ATP [cytosol] + Hg2+ [cytosol] => ADP [cytosol] + Phosphate [cytosol] + H+ [cytosol] + Hg2+ [extracellular space]. Mercury (Hg+2) ABC transporter, encoded by KO02_RS17090 and KO02_RS08475 and KO02_RS11625 and KO02_RS15410.
- H2O [cytosol] + ATP [cytosol] + H2S2O3 [extracellular space] => ADP [cytosol] + Phosphate [cytosol] + H+ [cytosol] + H2S2O3 [cytosol]. thiosulfate transport via ABC system (EC 3.6.3.25, 7.3.2.d), encoded by KO02_RS01670.

Subsystem: Inorganic Ion Transport and Metabolism